bin37.mdl (vicru93/Community-scale-metabolic-modelling-in-AD): Riboflavin metabolism
Organism: an organism or community that the file does not name
10 reactions and 13 genes.
The model file names no subsystems; reactions are grouped by the subsystem or pathway that their identifiers have in BiGG, VMH, KEGG or MetaCyc, so a group may be only a fragment of its pathway.

- D-Ribulose5-phosphate → Formate + H+ + 3-4-dihydroxy-2-butanone4-phosphate in the cytosol. D-ribulose 5-phosphate formate-lyase (L-3,4-dihydroxybutan-2-one 4-phosphate-forming) (EC 4.1.99.12), encoded by bin37.fa_assembly.RAST.CDS.1191 and bin37.fa_assembly.RAST.CDS.1191_mRNA.
- 4--1-D-Ribitylamino-5-aminouracil + 3-4-dihydroxy-2-butanone4-phosphate → 2 H2O + Phosphate + H+ + 6-7-Dimethyl-8--1-D-ribityllumazine in the cytosol. 5-amino-6-(D-ribitylamino)uracil butanedionetransferase (EC 2.5.1.78), encoded by bin37.fa_assembly.RAST.CDS.249_mRNA and bin37.fa_assembly.RAST.CDS.249.
- H+ + 2 6-7-Dimethyl-8--1-D-ribityllumazine → Riboflavin + 4--1-D-Ribitylamino-5-aminouracil in the cytosol. 6,7-Dimethyl-8-(1-D-ribityl)lumazine:6,7-dimethyl-8-(1-D-ribityl)lumazine 2,3-butanediyltransferase (EC 2.5.1.9), encoded by bin37.fa_assembly.RAST.CDS.248_mRNA and bin37.fa_assembly.RAST.CDS.248.
- CTP + Riboflavin → FMN + H+ + CDP in the cytosol. CTP:riboflavin 5'-phosphotransferase (EC 2.7.1.161), encoded by bin37.fa_assembly.RAST.CDS.1190.
- ATP + FMN → PPi + FAD in the cytosol. ATP:FMN adenylyltransferase (EC 2.7.7.2), encoded by bin37.fa_assembly.RAST.CDS.1105_mRNA and bin37.fa_assembly.RAST.CDS.1105.
- 3 H2O + GTP → PPi + Formate + 3 H+ + 2,5-Diamino-6-(5'-phosphoribosylamino)-4-pyrimidineone in the cytosol. GTP 7,8-8,9-dihydrolase (diphosphate-forming) (EC 3.5.4.25), no gene assigned.
- NADH + H+ + 2,5-Diamino-6-(5'-phosphoribosylamino)-4-pyrimidineone ⇌ NAD + 2,5-diamino-6-ribitylamino-4(3H)-pyrimidinone 5'-phosphate in the cytosol. 2,5-diamino-6-(5-phospho-D-ribitylamino)pyrimidin-4(3H)-one:NAD+ 1'-oxidoreductase (EC 1.1.1.302), encoded by bin37.fa_assembly.RAST.CDS.276 and bin37.fa_assembly.RAST.CDS.276_mRNA and bin37.fa_assembly.RAST.CDS.2395 and bin37.fa_assembly.RAST.CDS.2395_mRNA.
- H2O + H+ + 2,5-Diamino-6-(5'-phosphoribosylamino)-4-pyrimidineone → 5-Amino-6--5-phosphoribosylaminouracil + NH3 in the cytosol. 2,5-Diamino-6-hydroxy-4-(5-phosphoribosylamino)-pyrimidine 2-aminohydrolase (EC 3.5.4.26), no gene assigned.
- NADPH + H+ + 5-Amino-6--5-phosphoribosylaminouracil → NADP + 5-Amino-6--5-phosphoribitylaminouracil in the cytosol. 5-amino-6-(5-phosphoribitylamino)uracil:NADP+ 1'-oxidoreductase (EC 1.1.1.193), no gene assigned.
- 5-Amino-6--5-phosphoribitylaminouracil + H2O → Phosphate + 4--1-D-Ribitylamino-5-aminouracil in the cytosol. pyrimidine phosphatase (EC 3.1.3.104, 3.1.3.-), no gene assigned.